Terpenoid backbone biosynthesis - Sinorhizobium meliloti Rm41
KEGG pathway smi00900
Organism: Sinorhizobium meliloti Rm41 (Prokaryotes > Bacteria > Alphaproteobacteria > Sinorhizobium)
Genes are placed on KEGG's reference pathway by orthology. The organism may not use every step.
Class: Metabolism > Metabolism of terpenoids and polyketides

Terpenoids, also known as isoprenoids, are a large class of natural products consisting of isoprene (C5) units. There are two biosynthetic pathways, the mevalonate pathway and the non-mevalonate pathway or the MEP/DOXP pathway, for the terpenoid building blocks: isopentenyl diphosphate (IPP) and dimethylallyl diphosphate (DMAPP). The action of prenyltransferases then generates higher-order building blocks: geranyl diphosphate (GPP), farsenyl diphosphate (FPP), and geranylgeranyl diphosphate (GGPP), which are the precursors of monoterpenoids (C10), sesquiterpenoids (C15), and diterpenoids (C20), respectively. Condensation of these building blocks gives rise to the precursors of sterols (C30) and carotenoids (C40). The MEP/DOXP pathway is absent in higher animals and fungi, but in green plants the MEP/DOXP and mevalonate pathways co-exist in separate cellular compartments. The MEP/DOXP pathway, operating in the plastids, is responsible for the formation of essential oil monoterpenes and linalyl acetate, some sesquiterpenes, diterpenes, and carotenoids and phytol. The mevalonate pathway, operating in the cytosol, gives rise to triterpenes, sterols, and most sesquiterpenes.

C5 isoprenoid biosynthesis, non-mevalonate pathway (module M00096, partly present):
1) D-Glyceraldehyde 3-phosphate + Pyruvate <=> 1-Deoxy-D-xylulose 5-phosphate. Pyruvate + D-Glyceraldehyde 3-phosphate <=> 1-Deoxy-D-xylulose 5-phosphate + CO2 (R05636, EC 2.2.1.7). Catalysed by 1-deoxy-D-xylulose-5-phosphate synthase: dxs (BN406_00535).
2) 1-Deoxy-D-xylulose 5-phosphate => 2-C-Methyl-D-erythritol 4-phosphate. 2-C-Methyl-D-erythritol 4-phosphate + NADP+ <=> 1-Deoxy-D-xylulose 5-phosphate + NADPH + H+ (R05688, EC 1.1.1.267). Catalysed by 1-deoxy-D-xylulose-5-phosphate reductoisomerase: dxr (BN406_02844).
3) 2-C-Methyl-D-erythritol 4-phosphate => 4-(Cytidine 5'-diphospho)-2-C-methyl-D-erythritol. 2-C-Methyl-D-erythritol 4-phosphate + CTP <=> 4-(Cytidine 5'-diphospho)-2-C-methyl-D-erythritol + Diphosphate (R05633, EC 2.7.7.60). Catalysed by 2-C-methyl-D-erythritol 4-phosphate cytidylyltransferase / 2-C-methyl-D-erythritol 2,4-cyclodiphosphate synthase: ispDF (BN406_01188).
4) 4-(Cytidine 5'-diphospho)-2-C-methyl-D-erythritol => 2-Phospho-4-(cytidine 5'-diphospho)-2-C-methyl-D-erythritol. 4-(Cytidine 5'-diphospho)-2-C-methyl-D-erythritol + ATP <=> 2-Phospho-4-(cytidine 5'-diphospho)-2-C-methyl-D-erythritol + ADP (R05634, EC 2.7.1.148). Catalysed by 4-diphosphocytidyl-2-C-methyl-D-erythritol kinase: ipk (BN406_00498).
5) 2-Phospho-4-(cytidine 5'-diphospho)-2-C-methyl-D-erythritol => 2-C-Methyl-D-erythritol 2,4-cyclodiphosphate. 2-Phospho-4-(cytidine 5'-diphospho)-2-C-methyl-D-erythritol <=> 2-C-Methyl-D-erythritol 2,4-cyclodiphosphate + CMP (R05637, EC 4.6.1.12). Catalysed by 2-C-methyl-D-erythritol 4-phosphate cytidylyltransferase / 2-C-methyl-D-erythritol 2,4-cyclodiphosphate synthase: ispDF.
6) 2-C-Methyl-D-erythritol 2,4-cyclodiphosphate => 1-Hydroxy-2-methyl-2-butenyl 4-diphosphate. 2-C-Methyl-D-erythritol 2,4-cyclodiphosphate + 2 Reduced ferredoxin <=> 1-Hydroxy-2-methyl-2-butenyl 4-diphosphate + H2O + 2 Oxidized ferredoxin (R08689, EC 1.17.7.1). Catalysed by (E)-4-hydroxy-3-methylbut-2-enyl-diphosphate synthase: ispG (BN406_03071). Alternatively: 1-Hydroxy-2-methyl-2-butenyl 4-diphosphate + H2O + Oxidized flavodoxin <=> 2-C-Methyl-D-erythritol 2,4-cyclodiphosphate + Reduced flavodoxin (R10859, EC 1.17.7.3). Catalysed by (E)-4-hydroxy-3-methylbut-2-enyl-diphosphate synthase: ispG.
7) 1-Hydroxy-2-methyl-2-butenyl 4-diphosphate => Isopentenyl diphosphate. 1-Hydroxy-2-methyl-2-butenyl 4-diphosphate + 2 Reduced ferredoxin + 2 H+ <=> Isopentenyl diphosphate + 2 Oxidized ferredoxin + H2O (R05884, EC 1.17.7.4). Catalysed by 4-hydroxy-3-methylbut-2-en-1-yl diphosphate reductase: ispH (BN406_00567).
8) Isopentenyl diphosphate <=> Dimethylallyl diphosphate. Reaction R01123. No gene is listed for this step.

C10-C20 isoprenoid biosynthesis, bacteria (module M00364, partly present):
1) Dimethylallyl diphosphate + Isopentenyl diphosphate => Geranyl diphosphate. Dimethylallyl diphosphate + Isopentenyl diphosphate <=> Diphosphate + Geranyl diphosphate (R01658, EC 2.5.1.1). Catalysed by farnesyl diphosphate synthase: ispA (BN406_03068).
2) Geranyl diphosphate + Isopentenyl diphosphate => trans,trans-Farnesyl diphosphate. Geranyl diphosphate + Isopentenyl diphosphate <=> Diphosphate + trans,trans-Farnesyl diphosphate (R02003, EC 2.5.1.10). Catalysed by farnesyl diphosphate synthase: ispA.
3) trans,trans-Farnesyl diphosphate + Isopentenyl diphosphate => Geranylgeranyl diphosphate. Reaction R02061. No gene is listed for this step.

Further reactions:
* Acetyl-CoA <=> Acetoacetyl-CoA. 2 Acetyl-CoA <=> CoA + Acetoacetyl-CoA (R00238, EC 2.3.1.9). Catalysed by acetyl-CoA C-acetyltransferase: fadA (BN406_00166), vraB (BN406_00541), BN406_01442, phbA (BN406_03063), thlA (BN406_04528).
* trans-Anhydromevalonate 5-phosphate => Isopentenyl phosphate. trans-Anhydromevalonate 5-phosphate <=> Isopentenyl phosphate + CO2 (R12895, EC 4.1.1.126). Catalysed by flavin prenyltransferase: BN406_03997, BN406_04422, BN406_06523.
* 1-Hydroxy-2-methyl-2-butenyl 4-diphosphate => Dimethylallyl diphosphate. Dimethylallyl diphosphate + 2 Oxidized ferredoxin + H2O <=> 1-Hydroxy-2-methyl-2-butenyl 4-diphosphate + 2 Reduced ferredoxin + 2 H+ (R08210, EC 1.17.7.4). Catalysed by 4-hydroxy-3-methylbut-2-en-1-yl diphosphate reductase: ispH.
* trans,trans-Farnesyl diphosphate => di-trans,poly-cis-Undecaprenyl diphosphate. trans,trans-Farnesyl diphosphate + 8 Isopentenyl diphosphate <=> di-trans,poly-cis-Undecaprenyl diphosphate + 8 Diphosphate (R06447, EC 2.5.1.31). Catalysed by undecaprenyl diphosphate synthase: uppS (BN406_01231).
* trans,trans-Farnesyl diphosphate => all-trans-Octaprenyl diphosphate. trans,trans-Farnesyl diphosphate + 5 Isopentenyl diphosphate <=> all-trans-Octaprenyl diphosphate + 5 Diphosphate (R09248, EC 2.5.1.90). Catalysed by octaprenyl-diphosphate synthase: ispB (BN406_00500).
